A KEGG organism pathway
Organism: Nostoc sp. NIES-3756 (Prokaryotes > Bacteria > Cyanobacteriota > Nostoc)
Projected from a reference pathway through KEGG orthologs, so not all of it need apply to this organism.

## Genes
  NOS3756_10240: RTX toxin transporter [K11003]
  NOS3756_21680: Secretion protein HlyD [K11003]
  NOS3756_46450: multidrug resistance efflux pump [K11003]
  NOS3756_10250: Cyclic nucleotide-regulated ABC bacteriocin/lantibiotic exporters [K11004]
  NOS3756_21660: ABC transporter ATP-binding protein [K11004]
  NOS3756_41030: cyclic nucleotide-regulated ABC bacteriocin/lantibiotic exporter [K11004]
  NOS3756_46400: cyclic nucleotide-binding protein [K11004]
  secD (NOS3756_20450): protein-export membrane protein SecD [K03072]
  secF (NOS3756_20440): preprotein translocase subunit SecF [K03074]
  NOS3756_12240: hypothetical protein ycf47 [K03075]
  secY (NOS3756_12440): preprotein translocase SecY subunit [K03076]
  NOS3756_50700: hypothetical protein [K03217]
  secA (NOS3756_29960): preprotein translocase subunit SecA [K03070; EC 7.4.2.8]
  NOS3756_42340: signal recognition particle-docking protein FtsY [K03110]
  NOS3756_50940: signal recognition particle protein [K03106; EC 3.6.5.4]
  NOS3756_03860: twin arginine-targeting protein translocase [K03116]
  NOS3756_32660: hypothetical protein [K03116]
  NOS3756_09420: Sec-independent protein translocase TatC [K03118]

Name of this pathway: Bacterial secretion system - Nostoc sp. NIES-3756
KEGG pathway non03070
Class: Environmental Information Processing > Membrane transport

Gram-negative bacteria secrete a wide range of proteins whose functions include biogenesis of organelles, such as pilli and flagella, nutrient acquisition, virulence, and efflux of drugs and other toxins. Six distinct secretion systems have been shown to mediate protein export through the inner and outer membranes of Gram-negative bacteria. These pathways are highly conserved throughout the Gram-negative bacterial species. In Gram-positive bacteria, secreted proteins are commonly translocated across the single membrane by the Sec pathway or the two-arginine (Tat) pathway.
